One subsystem of AGORA2 Bacillus amyloliquefaciens FZB42, a genome-scale metabolic model of Bacillus amyloliquefaciens FZB42, version 2.01: 21 reactions and 16 genes.

1. Carbamoyl-Phosphate Synthase (Glutamine-Hydrolysing), EC 6.3.5.5
   2 ATP + L-glutamine + H2O + Bicarbonate => 2 ADP + Carbamoyl phosphate + L-glutamate + 2 H+ + phosphate  (cytosol)
   Genes: 326423.5.1098_4.peg or 326423.5.1099_1.peg or 326423.5.1540_4.peg or 326423.5.1541_1.peg

2. aspartate carbamoyltransferase, EC 2.1.3.2
   L-aspartate + Carbamoyl phosphate => N-Carbamoyl-L-aspartate + H+ + phosphate  (cytosol)
   Genes: 326423.5.1538_5.peg

3. Dihydroorotase, EC 3.5.2.3
   (S)-dihydroorotate + H2O <=> N-Carbamoyl-L-aspartate + H+  (cytosol)
   Genes: 326423.5.1539_6.peg

4. CTP Synthase (Glutamine), EC 6.3.4.2
   ATP + L-glutamine + H2O + UTP => ADP + CTP + L-glutamate + 2 H+ + phosphate  (cytosol)
   Genes: 326423.5.3485_19.peg

5. Orotidine-5-phosphate pyrophosphate phosphoribosyltransferase, EC 2.4.2.10
   Orotate + 5-Phospho-alpha-D-ribose 1-diphosphate => Orotidine 5-phosphate + Diphosphate  (cytosol)
   Genes: 326423.5.1545_13.peg

6. Orotidine-5-Phosphate Decarboxylase, EC 4.1.1.23
   H+ + Orotidine 5-phosphate => CO2 + UMP  (cytosol)
   Genes: 326423.5.1544_14.peg

7. Uridine Kinase (ATP:Uridine), EC 2.7.1.213, 2.7.1.48
   ATP + Uridine => ADP + H+ + UMP  (cytosol)
   Genes: psiE [RBAM_RS12170]

8. cytidine kinase (dCTP:Cytidine), EC 2.7.1.48
   Cytidine + dCTP => CMP + dCDP + H+  (cytosol)
   Genes: psiE [RBAM_RS12170]

9. cytidine kinase (dUTP:Cytidine), EC 2.7.1.48
   Cytidine + dUTP => CMP + dUDP + H+  (cytosol)
   Genes: psiE [RBAM_RS12170]

10. cytidine kinase (dATP:Cytidine), EC 2.7.1.48
   Cytidine + dATP => CMP + dADP + H+  (cytosol)
   Genes: psiE [RBAM_RS12170]

11. cytidine kinase (dGTP:Cytidine), EC 2.7.1.48
   Cytidine + dGTP => CMP + dGDP + H+  (cytosol)
   Genes: psiE [RBAM_RS12170]

12. cytidine kinase (dTTP:Cytidine), EC 2.7.1.48
   Cytidine + dTTP => CMP + dTDP + H+  (cytosol)
   Genes: psiE [RBAM_RS12170]

13. uridine kinase (GTP:Uridine), EC 2.7.1.48
   GTP + Uridine => GDP + H+ + UMP  (cytosol)
   Genes: psiE [RBAM_RS12170]

14. uridine kinase (ITP:Uridine), EC 2.7.1.48
   ITP(3-) + Uridine => H+ + IDP(3-) + UMP  (cytosol)
   Genes: psiE [RBAM_RS12170]

15. uridine kinase (UTP:Uridine), EC 2.7.1.48
   Uridine + UTP => H+ + UDP + UMP  (cytosol)
   Genes: psiE [RBAM_RS12170]

16. uridine kinase (dCTP:Uridine), EC 2.7.1.48
   dCTP + Uridine => dCDP + H+ + UMP  (cytosol)
   Genes: psiE [RBAM_RS12170]

17. uridine kinase (dUTP:Uridine), EC 2.7.1.48
   dUTP + Uridine => dUDP + H+ + UMP  (cytosol)
   Genes: psiE [RBAM_RS12170]

18. uridine kinase (dATP:Uridine), EC 2.7.1.48
   dATP + Uridine => dADP + H+ + UMP  (cytosol)
   Genes: psiE [RBAM_RS12170]

19. uridine kinase (dGTP:Uridine), EC 2.7.1.48
   dGTP + Uridine => dGDP + H+ + UMP  (cytosol)
   Genes: psiE [RBAM_RS12170]

20. uridine kinase (dTTP:Uridine), EC 2.7.1.48
   dTTP + Uridine => dTDP + H+ + UMP  (cytosol)
   Genes: psiE [RBAM_RS12170]

21. yUMP synthetase, EC 4.2.1.70
   alpha-D-Ribose 5-phosphate + uracil <=> H2O + Pseudouridine 5-phosphate  (cytosol)
   Genes: (tsf [RBAM_RS08240] and RBAM_RS00870) or (unknown gene and RBAM_RS13530 and (ftsZ [RBAM_RS07630] or RBAM_RS04730) and RBAM_RS10590 and unknown genes

Genes: 326423.5.1538_5.peg, 326423.5.1098_4.peg, 326423.5.1099_1.peg, 326423.5.1540_4.peg, 326423.5.1541_1.peg, 326423.5.3485_19.peg, 326423.5.1539_6.peg, 326423.5.1544_14.peg, 326423.5.1545_13.peg, psiE, tsf, RBAM_RS00870, RBAM_RS13530, ftsZ, RBAM_RS04730, RBAM_RS10590

Subsystem: Pyrimidine synthesis